One subsystem of filtered-Reactions.tbl (DriesClose/Validation-PaRMMoSaHN), a genome-scale metabolic model of an organism or community that the file does not name: 11 reactions and 7 genes.

reaction | equation | compartment | EC | gene rule | PMID
CTP: 2-C-Methyl-D-erythritol 4-phosphate cytidylyltransferase | CTP + 2-C-methyl-D-erythritol4-phosphate <-> PPi + 4--cytidine5-diphospho-2-C-methyl-D-erythritol | cytosol | 2.7.7.60 | NOEMGP_19475 | -
ATP:4-(Cytidine 5'-diphospho)-2-C-methyl-D-erythritol 2-phosphotransferase | ATP + 4--cytidine5-diphospho-2-C-methyl-D-erythritol -> H+ + ADP + 2-phospho-4--cytidine5-diphospho-2-C-methyl-D-erythritol | cytosol | 2.7.1.148 | NOEMGP_17010 | -
2-Phospho-4-(cytidine 5'-diphospho)-2-C-methyl-D-erythritol CMP-lyase (cyclizing) | 2-phospho-4--cytidine5-diphospho-2-C-methyl-D-erythritol -> CMP + 2-C-methyl-D-erythritol2-4-cyclodiphosphate | cytosol | 4.6.1.12 | NOEMGP_19475 | -
2C-methyl-D-erythritol 2,4 cyclodiphosphate dehydratase | H+ + NADH + 2-C-methyl-D-erythritol2-4-cyclodiphosphate -> H2O + NAD + 1-Hydroxy-2-methyl-2-butenyl 4-diphosphate | cytosol | 1.17.7.3 | NOEMGP_01695 | -
isopentenyl-diphosphate:NAD(P)+ oxidoreductase | H+ + NADPH + 1-Hydroxy-2-methyl-2-butenyl 4-diphosphate -> H2O + NADP + Isopentenyldiphosphate | cytosol | 1.17.7.4, 1.17.1.2 | NOEMGP_03255 or NOEMGP_03260 | -
dimethyallyl diphosphate:NADP+ oxidoreductase | H+ + NADPH + 1-Hydroxy-2-methyl-2-butenyl 4-diphosphate -> H2O + NADP + DMAPP | cytosol | 1.17.7.4, 1.17.1.2 | NOEMGP_03255 or NOEMGP_03260 | -
1-hydroxy-2-methyl-2-(E)-butenyl 4-diphosphate reductase (dmpp) | H2O + NAD + DMAPP -> H+ + NADH + 1-Hydroxy-2-methyl-2-butenyl 4-diphosphate | cytosol | 1.17.7.4, 1.17.1.2 | NOEMGP_03255 or NOEMGP_03260 | -
isopentenyl-diphosphate:NAD+ oxidoreductase | H+ + NADH + 1-Hydroxy-2-methyl-2-butenyl 4-diphosphate -> H2O + NAD + Isopentenyldiphosphate | cytosol | 1.17.7.4, 1.17.1.2 | NOEMGP_03255 or NOEMGP_03260 | -
(E)-4-hydroxy-3-methylbut-2-enyl-diphosphate synthase | 2 H+ + 2-C-methyl-D-erythritol2-4-cyclodiphosphate + 2 Reducedferredoxin -> H2O + 1-Hydroxy-2-methyl-2-butenyl 4-diphosphate + 2 Oxidizedferredoxin | cytosol | 1.17.7.3 | NOEMGP_01695 | -
1-Deoxy-D-xylulose-5-phosphate pyruvate-lyase (carboxylating) | Pyruvate + H+ + Glyceraldehyde3-phosphate -> CO2 + 1-deoxy-D-xylulose5-phosphate | cytosol | 2.2.1.7, 4.1.3.37 | NOEMGP_07470 | -
1-Deoxy-D-xylulose-5-phosphate isomeroreductase | NADP + 2-C-methyl-D-erythritol4-phosphate <-> H+ + NADPH + 1-deoxy-D-xylulose5-phosphate | cytosol | 1.1.1.267 | NOEMGP_01685 | -

Genes: NOEMGP_19475, NOEMGP_17010, NOEMGP_07470, NOEMGP_01685, NOEMGP_03255, NOEMGP_03260, NOEMGP_01695

Subsystem: methylerythritol phosphate pathway I